# Influenza A - Canis lupus dingo (dingo)
KEGG pathway clud05164
Organism: Canis lupus dingo (dingo) (Eukaryotes > Animals > Mammals > Carnivora)
Genes are placed on KEGG's reference pathway by orthology. The organism may not use every step.
Class: Human Diseases > Infectious disease: viral

Influenza is a contagious respiratory disease caused by influenza virus infection. Influenza A virus is responsible for both annual seasonal epidemics and periodic worldwide pandemics. Novel strains that cause pandemics arise from avian influenza virus by genetic reassortment among influenza viruses and two surface glycoproteins HA and NA form the basis of serologically distinct virus types. The innate immune system recognizes invaded virus through multiple mechanisms. Viral non-structural NS1 protein is a multifunctional virulence factor that interfere IFN-mediated antiviral response. It inhibits IFN production by blocking activation of transcription factors such as NF-kappa B and IRF3. NS1 further inhibits the activation of IFN-induced antiviral genes. PB1-F2 protein is another virulence factor that induce apoptosis of infected cells, which results in life-threatening bronchiolitis.

## Interactions and regulation (reference wiring, genes placed by orthology)
Key: -> activation, -| inhibition, => induced expression, =| repressed expression, --- binding, -+- dissociation, ..> indirect effect, -/- lost interaction, ... state change.
DNAJB1 -| DNAJC3
DNAJC3 -| EIF2AK2
EIF2AK2 phosphorylates EIF2S1
TRIM25/112672787 [TRIM25] -> RIGI (ubiquitination)
RIGI -> MAVS
MAVS -> CHUK/IKBKB/IKBKG (indirect effect)
MAVS -> TRAF3
CHUK/IKBKB/IKBKG phosphorylates NFKBIB/NFKBIA
NFKBIB/NFKBIA -+- NFKB1/RELA
NFKB1/RELA => IL1A/IL1B; IL6; IL12A/IL12B; TNF; CXCL8; 112655406 [CCL2]; CCL5; CXCL10; ICAM1; 112650216 [IFNA] group (112650216 [IFNA], 112650218 [IFNA], 112650347 [IFNA], 112650391 [IFNA], 112650394 [IFNA], 112650424 [IFNA], 112650509 [IFNA], 112662614 [IFNA], 112662615 [IFNA], 112662616 [IFNA], 118350179 [IFNA], 118350181 [IFNA], 118350183 [IFNA], 118350222 [IFNA], 118350223 [IFNA], 118350228 [IFNA], 125756056 [IFNA], 125756057 [IFNA]); IFNB1
TRAF3 -> the complex of TBK1 + IKBKE
the complex of TBK1 + IKBKE -> IRF3 (phosphorylation)
IRF3 => 112650216 [IFNA] group; IFNB1
TLR4 -> TICAM1
TICAM1 -> CHUK/IKBKB/IKBKG (indirect effect)
TLR7 -> MYD88
MYD88 -> IRAK4
IRAK4 -> CHUK/IKBKB; CHUK
CHUK is linked to IRF7 (relation type not given)
IRF7 => 112650216 [IFNA] group; IFNB1
CHUK/IKBKB phosphorylates NFKBIB/NFKBIA
TLR3 -> TICAM1
IFIH1 -> MAVS
CALCOCO2 -| TBK1
112650216 [IFNA] group -> IFNAR1/IFNAR2
IFNAR1/IFNAR2 --- JAK1/TYK2
JAK1/TYK2 -> STAT1/STAT2 (phosphorylation)
STAT1/STAT2 --- IRF9
IRF9 => MX2/MX1; OAS1/OAS3/OAS2; ADAR; PML
IFNB1 -> IFNAR1/IFNAR2
IFNG -> IFNGR1/IFNGR2
IFNGR1/IFNGR2 --- JAK1/JAK2
JAK1/JAK2 -> STAT1 (phosphorylation)
SOCS3 -| STAT1/STAT2
PIK3R3 group (PIK3R3, PIK3R1, PIK3R2, PIK3CD, PIK3CB, PIK3CA) -> Phosphatidylinositol-3,4,5-trisphosphate
Phosphatidylinositol-3,4,5-trisphosphate -> AKT2/AKT3/AKT1
CIITA => 112641371 [MHC2] group (112641371 [MHC2], 112641372 [MHC2], 112641374 [MHC2], 112641375 [MHC2], 112641377 [MHC2], 112641400 [MHC2], 112641401 [MHC2], 112641403 [MHC2])
FASLG -> FAS
FAS -> the complex of FADD + TRADD
the complex of FADD + TRADD -> CASP8
CASP8 -> BID/112667429 [BID]; CASP3
BID/112667429 [BID] -> BAX; BAK1
BAK1 -> 112653556 [CYC]/112670591 [CYC]/112678206 [CYC]
112653556 [CYC]/112670591 [CYC]/112678206 [CYC] -> CASP9
CASP9 -> CASP3
BAX -> 112653556 [CYC]/112670591 [CYC]/112678206 [CYC]
RSAD2 -| FDPS
APAF1 -> CASP9
PRKCA -> RAF1 (indirect effect)
RAF1 -> MAP2K1/MAP2K2 (phosphorylation)
MAP2K1/MAP2K2 -> MAPK3/MAPK1/112669083 [ERK] (phosphorylation)

## Genes
MAPK3 (112640050): mitogen-activated protein kinase 3 isoform X1 [K04371; EC 2.7.11.24]
PYCARD (112640139): apoptosis-associated speck-like protein containing a CARD isoform X1 [K12799]
PRKCB (112640230): protein kinase C beta type isoform X1 [K19662; EC 2.7.11.13]
CIITA (112640376): MHC class II transactivator isoform X2 [K08060; EC 2.7.11.1]
CREBBP (112640446): CREB-binding protein isoform X2 [K04498; EC 2.3.1.48]
112640591: tryptase isoform X1 [K01340; EC 3.4.21.59]
TNF (112641287): tumor necrosis factor [K03156]
112641371: MHC class II antigen [K06752]
112641372: MHC class II antigen [K06752]
112641374: MHC class II antigen [K06752]
112641375: MHC class II antigen [K06752]
112641377: MHC class II antigen [K06752]
112641400: MHC class II antigen [K06752]
112641401: MHC class II antigen [K06752]
112641403: MHC class II antigen [K06752]
BAK1 (112641425): bcl-2 homologous antagonist/killer isoform X1 [K14021]
CCND3 (112641579): G1/S-specific cyclin-D3 isoform X2 [K10152]
PIK3R3 (112642563): phosphatidylinositol 3-kinase regulatory subunit gamma isoform X1 [K02649]
SLC25A31 (112642775): ADP/ATP translocase 4 [K05863]
112642782: importin subunit alpha-8-like isoform X1 [K15043]
IKBKE (112643194): inhibitor of nuclear factor kappa-B kinase subunit epsilon isoform X3 [K07211; EC 2.7.11.10]
IFNGR1 (112644179): interferon gamma receptor 1 [K05132]
PLG (112644398): plasminogen [K01315; EC 3.4.21.7]
KPNA5 (112644462): importin subunit alpha-6 isoform X1 [K15042]
NFKB1 (112644595): nuclear factor NF-kappa-B p105 subunit isoform X3 [K02580]
JAK2 (112644815): tyrosine-protein kinase JAK2 isoform X2 [K04447; EC 2.7.10.2]
IRF3 (112645138): interferon regulatory factor 3 isoform X1 [K05411]
BAX (112645177): apoptosis regulator BAX [K02159]
HNRNPUL1 (112645430): heterogeneous nuclear ribonucleoprotein U-like protein 1 isoform X1 [K15047]
AKT2 (112645463): RAC-beta serine/threonine-protein kinase isoform X1 [K04456; EC 2.7.11.1]
NFKBIB (112645503): NF-kappa-B inhibitor beta isoform X1 [K02581]
IL12A (112645861): interleukin-12 subunit alpha isoform X1 [K05406]
TNFSF10 (112645969): tumor necrosis factor ligand superfamily member 10 isoform X1 [K04721]
CPSF4 (112646283): cleavage and polyadenylation specificity factor subunit 4 isoform X1 [K14404]
KPNA7 (112646294): importin subunit alpha-8 [K15043]
ACTB (112646354): actin, cytoplasmic 1 isoform X1 [K05692]
TRADD (112646480): tumor necrosis factor receptor type 1-associated DEATH domain protein isoform X1 [K03171]
PIK3CD (112646871): phosphatidylinositol 4,5-bisphosphate 3-kinase catalytic subunit delta isoform isoform X5 [K00922; EC 2.7.1.153]
CXCL10 (112647088): C-X-C motif chemokine 10 [K12671]
JAK1 (112647170): tyrosine-protein kinase JAK1 [K11217; EC 2.7.10.2]
RNASEL (112648464): 2-5A-dependent ribonuclease isoform X1 [K01165]
FASLG (112648603): tumor necrosis factor ligand superfamily member 6 [K04389]
AKT3 (112648737): RAC-gamma serine/threonine-protein kinase isoform X1 [K04456; EC 2.7.11.1]
FDPS (112648927): farnesyl pyrophosphate synthase isoform X2 [K00787; EC 2.5.1.1, 2.5.1.10]
ADAR (112648962): double-stranded RNA-specific adenosine deaminase isoform X1 [K12968; EC 3.5.4.37]
NXT2 (112649283): NTF2-related export protein 2 isoform X1 [K14285]
SLC25A5 (112649317): ADP/ATP translocase 2 [K05863]
NXF3 (112649408): nuclear RNA export factor 3 [K14284]
112649422: nuclear RNA export factor [K14284]
112649438: nuclear RNA export factor [K14284]
112649440: nuclear RNA export factor [K14284]
112649461: nuclear RNA export factor [K14284]
RIGI (112649835): antiviral innate immune response receptor RIG-I [K12646; EC 5.6.2.6]
TLR4 (112650004): toll-like receptor 4 isoform X1 [K10160]
IFNB1 (112650215): interferon beta [K05415]
112650216: interferon alpha [K05414]
112650218: interferon alpha [K05414]
112650347: interferon alpha [K05414]
112650391: interferon alpha [K05414]
112650394: interferon alpha [K05414]
112650424: interferon alpha [K05414]
112650509: interferon alpha [K05414]
112650819: interleukin 33 [K12967]
PRSS2 (112650913): trypsin-2 [K01312; EC 3.4.21.4]
112651020: serine protease 1 [K01312; EC 3.4.21.4]
IL12B (112651834): interleukin-12 subunit beta [K05425]
SLC25A6 (112651963): ADP/ATP translocase 3 [K05863]
TMPRSS11D (112652167): transmembrane protease serine 11D [K09641; EC 3.4.21.-]
CXCL8 (112652282): interleukin-8 [K10030]
PRKCA (112652873): protein kinase C alpha type isoform X1 [K02677; EC 2.7.11.13]
TLR7 (112652898): toll-like receptor 7 isoform X1 [K05404]
KPNA2 (112652972): importin subunit alpha-1 [K15043]
112653534: actin, cytoplasmic 2-like [K05692]
112653556: cytochrome c [K08738]
112654545: LOW QUALITY PROTEIN: cyclin-dependent kinase 4-like [K02089; EC 2.7.11.22]
APAF1 (112654697): apoptotic protease-activating factor 1 isoform X1 [K02084]
CALCOCO2 (112655079): calcium-binding and coiled-coil domain-containing protein 2 isoform X1 [K21348]
TRIM25 (112655097): E3 ubiquitin/ISG15 ligase TRIM25 [K10652; EC 2.3.2.27]
CCL5 (112655299): C-C motif chemokine 5 [K12499]
112655406: C-C motif chemokine 2 [K14624]
IKBKB (112656000): inhibitor of nuclear factor kappa-B kinase subunit beta isoform X2 [K07209; EC 2.7.11.10]
DNAJC3 (112656125): dnaJ homolog subfamily C member 3 isoform X2 [K09523]
FAS (112656223): tumor necrosis factor receptor superfamily member 6 isoform X2 [K04390]
STAT1 (112656324): signal transducer and activator of transcription 1-alpha/beta [K11220]
CASP8 (112656364): caspase-8 isoform X1 [K04398; EC 3.4.22.61]
112656860: polyadenylate-binding protein 2 [K14396]
TRAF3 (112656934): TNF receptor-associated factor 3 isoform X1 [K03174]
IRF9 (112657153): LOW QUALITY PROTEIN: interferon regulatory factor 9 [K04693]
NFKBIA (112657364): NF-kappa-B inhibitor alpha [K04734]
AKT1 (112658031): RAC-alpha serine/threonine-protein kinase [K04456; EC 2.7.11.1]
EIF2S1 (112658058): eukaryotic translation initiation factor 2 subunit 1 [K03237]
RELA (112659193): transcription factor p65 isoform X1 [K04735]
NXF1 (112659465): nuclear RNA export factor 1 isoform X2 [K14284]
CASP9 (112659987): caspase-9 isoform X1 [K04399; EC 3.4.22.62]
PIK3R1 (112660199): phosphatidylinositol 3-kinase regulatory subunit alpha isoform X1 [K02649]
KPNA6 (112660598): importin subunit alpha-7 isoform X1 [K15042]
PIK3CB (112661215): phosphatidylinositol 4,5-bisphosphate 3-kinase catalytic subunit beta isoform [K00922; EC 2.7.1.153]
RAF1 (112661394): RAF proto-oncogene serine/threonine-protein kinase isoform X1 [K04366; EC 2.7.11.1]
IFNGR2 (112661608): interferon gamma receptor 2 isoform X1 [K05133]
IFNAR1 (112661621): interferon alpha/beta receptor 1 isoform X1 [K05130]
IFNAR2 (112661687): interferon alpha/beta receptor 2 isoform X1 [K05131]
112662614: interferon alpha [K05414]
112662615: interferon alpha [K05414]
112662616: interferon alpha [K05414]
PIK3CA (112662621): phosphatidylinositol 4,5-bisphosphate 3-kinase catalytic subunit alpha isoform [K00922; EC 2.7.1.153]
FADD (112663192): FAS-associated death domain protein isoform X1 [K02373]
IRF7 (112663568): interferon regulatory factor 7 isoform X1 [K09447]
IL1B (112664386): interleukin-1 beta [K04519]
IL1A (112664387): interleukin-1 alpha [K04383]
EIF2AK2 (112664523): interferon-induced, double-stranded RNA-activated protein kinase isoform X1 [K16195; EC 2.7.11.1]
RSAD2 (112664889): radical S-adenosyl methionine domain-containing protein 2 [K15045]
MAP2K2 (112666294): dual specificity mitogen-activated protein kinase kinase 2 isoform X1 [K04369; EC 2.7.12.2]
TICAM1 (112666319): TIR domain-containing adapter molecule 1 [K05842]
RAB11B (112666403): ras-related protein Rab-11B [K07905]
TYK2 (112666499): non-receptor tyrosine-protein kinase TYK2 isoform X1 [K11219; EC 2.7.10.2]
DNAJB1 (112666634): dnaJ homolog subfamily B member 1 isoform X2 [K09507]
PIK3R2 (112666735): phosphatidylinositol 3-kinase regulatory subunit beta [K02649]
EP300 (112667202): histone acetyltransferase p300 isoform X1 [K04498; EC 2.3.1.48]
112667429: BH3 interacting domain death agonist [K04726]
NUP98 (112667466): nuclear pore complex protein Nup98-Nup96 isoform X4 [K14297]
IKBKG (112668352): NF-kappa-B essential modulator isoform X6 [K07210]
MYD88 (112668882): myeloid differentiation primary response protein MyD88 [K04729]
TNFRSF1A (112669080): tumor necrosis factor receptor superfamily member 1A isoform X2 [K03158]
112669083: mitogen-activated protein kinase 3-like [K04371; EC 2.7.11.24]
MX2 (112669153): interferon-induced GTP-binding protein Mx2 isoform X1 [K14754]
MX1 (112669154): interferon-induced GTP-binding protein Mx1 [K14754]
TMPRSS2 (112669156): transmembrane protease serine 2 [K09633; EC 3.4.21.122]
IL6 (112670562): interleukin-6 [K05405]
112670591: cytochrome c [K08738]
NLRX1 (112671207): NLR family member X1 isoform X1 [K12653]
TMPRSS4 (112671255): transmembrane protease serine 4 isoform X2 [K09635; EC 3.4.21.-]
IL18 (112671334): LOW QUALITY PROTEIN: interleukin-18 [K05482]
112671433: LOW QUALITY PROTEIN: voltage-dependent anion-selective channel protein 1-like [K05862]
CHUK (112672189): inhibitor of nuclear factor kappa-B kinase subunit alpha isoform X1 [K04467; EC 2.7.11.10]
NLRP3 (112672706): NACHT, LRR and PYD domains-containing protein 3 isoform X1 [K12800]
112672787: E3 ubiquitin-protein ligase TRIM47-like isoform X1 [K10652; EC 2.3.2.27]
SOCS3 (112672873): suppressor of cytokine signaling 3 [K04696]
ACTG1 (112672928): actin, cytoplasmic 2 [K05692]
CPSF4L (112673010): LOW QUALITY PROTEIN: putative cleavage and polyadenylation specificity factor subunit 4-like protein [K14404]
XPO1 (112673124): exportin-1 isoform X1 [K14290]
NXT1 (112673471): NTF2-related export protein 1 isoform X1 [K14285]
MAVS (112673652): mitochondrial antiviral-signaling protein [K12648]
RAE1 (112674163): mRNA export factor RAE1 [K14298]
IFIH1 (112674675): interferon-induced helicase C domain-containing protein 1 [K12647; EC 5.6.2.6]
CDK6 (112674930): cyclin-dependent kinase 6 isoform X1 [K02091; EC 2.7.11.22]
TLR3 (112675199): toll-like receptor 3 [K05401]
SLC25A4 (112675217): ADP/ATP translocase 1 isoform X1 [K05863]
CASP3 (112675231): caspase-3 isoform X1 [K02187; EC 3.4.22.56]
PML (112675609): protein PML isoform X1 [K10054; EC 2.3.2.-]
112675663: polyadenylate-binding protein 2 [K14396]
MAP2K1 (112675721): dual specificity mitogen-activated protein kinase kinase 1 [K04368; EC 2.7.12.2]
RAB11A (112675728): ras-related protein Rab-11A [K07904]
OAS1 (112676583): 2'-5'-oligoadenylate synthase 1 [K14216; EC 2.7.7.84]
OAS3 (112676584): 2'-5'-oligoadenylate synthase 3 [K14216; EC 2.7.7.84]
OAS2 (112676585): 2'-5'-oligoadenylate synthase 2 isoform X1 [K14216; EC 2.7.7.84]
MAPK1 (112677029): mitogen-activated protein kinase 1 [K04371; EC 2.7.11.24]
KPNA1 (112677286): importin subunit alpha-5 [K23940]
IFNG (112677888): interferon gamma [K04687]
TBK1 (112677914): serine/threonine-protein kinase TBK1 isoform X2 [K05410; EC 2.7.11.10]
CDK4 (112677962): cyclin-dependent kinase 4 [K02089; EC 2.7.11.22]
STAT2 (112678012): signal transducer and activator of transcription 2 isoform X1 [K11221]
IRAK4 (112678201): interleukin-1 receptor-associated kinase 4 isoform X1 [K04733; EC 2.7.11.1]
112678206: cytochrome c [K08738]
118350179: interferon alpha [K05414]
118350181: interferon alpha [K05414]
118350183: interferon alpha [K05414]
VDAC1 (118350204): voltage-dependent anion-selective channel protein 1 [K05862]
118350222: interferon alpha [K05414]
118350223: interferon alpha [K05414]
118350228: interferon alpha [K05414]
BID (118352478): BH3-interacting domain death agonist isoform X1 [K04726]
ICAM1 (125753100): intercellular adhesion molecule 1 [K06490]
125756018: interleukin 33 [K12967]
125756056: interferon alpha [K05414]
125756057: interferon alpha [K05414]

## Compounds on the reference map, across all species
Hydrogen peroxide; H+; Phosphatidylinositol-3,4,5-trisphosphate

## Diseases
Influenza (H00398)
Avian influenza (H00399)

## Related pathways
Terpenoid backbone biosynthesis; Nucleocytoplasmic transport; mRNA surveillance pathway; MAPK signaling pathway; Cell cycle; Endocytosis; Apoptosis; Toll-like receptor signaling pathway; NOD-like receptor signaling pathway; RIG-I-like receptor signaling pathway; JAK-STAT signaling pathway; Viral myocarditis
